# Styrene degradation - Bacillus cereus E33L
KEGG pathway bcz00643
Organism: Bacillus cereus E33L (Prokaryotes > Bacteria > Bacilli > Bacillus)
The steps and any description are KEGG's general ones. This genome's genes are matched to them by orthology.
Class: Metabolism > Xenobiotics biodegradation and metabolism

Reactions
- Homogentisate => 4-Maleylacetoacetate. Homogentisate + Oxygen <=> 4-Maleylacetoacetate (R02519, EC 1.13.11.5). Catalysed by homogentisate 1,2-dioxygenase: BCE33L0217.
- Acrylamide => Acrylic acid. Acrylic acid + Ammonia <=> Acrylamide + H2O (R05551, EC 3.5.1.4). Catalysed by amidase: gatA (BCE33L1739), gatA (BCE33L1877), BCE33L2342.
- 3-Vinylcatechol => 2-Hydroxy-6-oxoocta-2,4,7-trienoate. 3-Vinylcatechol + Oxygen <=> 2-Hydroxy-6-oxoocta-2,4,7-trienoate (R05404, EC 1.13.11.2). Catalysed by catechol 2,3-dioxygenase: BCE33L3242, BCE33L4104.
- 2-Phenylacetamide => Phenylacetic acid. 2-Phenylacetamide + H2O <=> Phenylacetic acid + Ammonia (R02540, EC 3.5.1.4). Catalysed by amidase: gatA, BCE33L2342.
